A KEGG organism pathway
Organism: Bacillus thuringiensis serovar kurstaki HD-1 (Prokaryotes > Bacteria > Bacilli > Bacillus)
The steps and any description are KEGG's general ones. This genome's genes are matched to them by orthology.

[Genes]
BTK_16625: aspartate racemase [K01779; EC 5.1.1.13]

The pathway described above: Nonribosomal peptide structures - Bacillus thuringiensis serovar kurstaki HD-1
KEGG pathway bthi01054
Class: Metabolism > Metabolism of terpenoids and polyketides
